One subsystem of AGORA2 Vibrio mimicus VM223, a genome-scale metabolic model of Vibrio mimicus VM223, version 2.01: 34 reactions and 57 genes.

1. 6-phospho-beta-glucosidase, EC 3.2.1.86
   H2O + Salicin 6-phosphate -> 2-(Hydroxymethyl)phenol + D-Glucose 6-phosphate  (cytosol)
   Genes: WP_000167739.1 or VMA_RS12930 or WP_001051919.1 or VMA_RS14195

2. alpha-D-Glucose 6-phosphate ketol-isomerase, EC 5.3.1.9
   D-Glucose 6-phosphate <-> beta-D-glucose 6-phosphate  (cytosol)
   Genes: WP_000916649.1 or VMA_RS02290

3. beta-D-Glucose 6-phosphate ketol-isomerase, EC 5.3.1.9
   beta-D-glucose 6-phosphate <-> D-Fructose 6-phosphate  (cytosol)
   Genes: VMA_RS02290 or WP_000916649.1

4. Phosphofructokinase, EC 2.7.1.11
   ATP + D-Fructose 6-phosphate -> ADP + D-Fructose 1,6-bisphosphate + H+  (cytosol)
   Genes: 675820.3.3849_22.peg

5. Fructose-Bisphosphate Aldolase, EC 4.1.2.13
   D-Fructose 1,6-bisphosphate <-> Dihydroxyacetone phosphate + Glyceraldehyde 3-phosphate  (cytosol)
   Genes: 675820.3.685_5.peg

6. Triose-Phosphate Isomerase, EC 5.3.1.1
   Dihydroxyacetone phosphate <-> Glyceraldehyde 3-phosphate  (cytosol)
   Genes: 675820.3.3832_45.peg

7. Glyceraldehyde-3-Phosphate Dehydrogenase, EC 1.2.1.12, 1.2.1.59
   Glyceraldehyde 3-phosphate + NAD+ + phosphate <-> 3-Phospho-D-glyceroyl phosphate + H+ + NADH  (cytosol)
   Genes: 675820.3.2282_11.peg or 675820.3.3180_11.peg

8. Acylphosphatase, EC 3.6.1.7
   3-Phospho-D-glyceroyl phosphate + H2O -> 3-Phospho-D-glycerate + H+ + phosphate  (cytosol)
   Genes: VMA_RS13260

9. Phosphoglycerate Kinase, EC 2.7.2.3
   3-Phospho-D-glycerate + ATP <-> 3-Phospho-D-glyceroyl phosphate + ADP  (cytosol)
   Genes: 675820.3.686_30.peg

10. D-Glyceraldehyde-3-phosphate:NADP+ oxidoreductase(phosphorylating), EC 1.2.1.13, 1.2.1.59
   Glyceraldehyde 3-phosphate + NADP+ + phosphate <-> 3-Phospho-D-glyceroyl phosphate + H+ + NADPH  (cytosol)
   Genes: 675820.3.1171_15.peg

11. Phosphoglycerate Mutase, EC 5.4.2.1, 5.4.2.11, 5.4.2.12
   D-Glycerate 2-phosphate <-> 3-Phospho-D-glycerate  (cytosol)
   Genes: 675820.3.58_34.peg

12. Fructose-Bisphosphatase, EC 3.1.3.11
   D-Fructose 1,6-bisphosphate + H2O -> D-Fructose 6-phosphate + phosphate  (cytosol)
   Genes: 675820.3.3709_8.peg or 675820.3.3848_10.peg

13. Glucose-6-Phosphate Isomerase, EC 5.3.1.9
   D-Glucose 6-phosphate <-> D-Fructose 6-phosphate  (cytosol)
   Genes: 675820.3.435_27.peg

14. Phosphoglucomutase, EC 5.4.2.2, 5.4.2.5, 5.4.2.8
   D-Glucose 1-phosphate <-> D-Glucose 6-phosphate  (cytosol)
   Genes: VMA_RS16910 or WP_001088334.1

15. Salicin 6 phosphate glucohydrolase, EC 3.2.1.86
   H2O + Salicin 6-phosphate -> 2-(Hydroxymethyl)phenol + beta-D-glucose 6-phosphate  (cytosol)
   Genes: (WP_001051919.1 or VMA_RS12930 or WP_000167739.1 or VMA_RS14195) or (VMA_RS14195 or VMA_RS12930 or WP_001051919.1 or WP_000167739.1)

16. Arbutin 6-phosphate glucohydrolase, EC 3.2.1.86
   Arbutin 6-phosphate + H2O -> D-Glucose 6-phosphate + Hydroquinone  (cytosol)
   Genes: VMA_RS14195 or VMA_RS12930 or WP_001051919.1 or WP_000167739.1

17. Arbutin 6-phosphate glucohydrolase, EC 3.2.1.86
   Arbutin 6-phosphate + H2O -> beta-D-glucose 6-phosphate + Hydroquinone  (cytosol)
   Genes: (VMA_RS14195 or WP_001051919.1 or VMA_RS12930 or WP_000167739.1) or (VMA_RS14195 or WP_000167739.1 or WP_001051919.1 or VMA_RS12930)

18. alcohol dehydrogenase (ethanol), EC 1.1.1.1, 1.1.1.71
   Ethanol + NAD+ <-> Acetaldehyde + H+ + NADH  (cytosol)
   Genes: (VMA_RS16485 or VMA_RS04380 or WP_000383610.1 or WP_000486149.1 or WP_000199487.1) or (WP_000199487.1 or WP_000486149.1 or VMA_RS16485 or WP_000383610.1 or VMA_RS04380)

19. Aldehyde Dehydrogenase (Acetaldehyde, NAD), EC 1.2.1.3, 1.2.1.5
   Acetaldehyde + H2O + NAD+ -> Acetate + 2 H+ + NADH  (cytosol)
   Genes: WP_000192826.1 or VMA_RS13660 or VMA_RS07100 or WP_001102882.1 or VMA_RS13495 or WP_000638553.1

20. Acetyl Coenzyme A Synthetase, EC 6.2.1.1
   Acetate + ATP + CoA -> Acetyl-CoA + AMP + Diphosphate  (cytosol)
   Genes: WP_001287258.1 or VMA_RS02090

21. pyruvate dehydrogenase (dihydrolipoamide) reversible, EC 2.3.1.12
   S-Acetyldihydrolipoamide + CoA <-> Acetyl-CoA + dihydrolipoamide  (cytosol)
   Genes: VMA_RS18410

22. pyruvate dehydrogenase (dihydrolipoamide dehydrogenase), EC 1.8.1.4
   dihydrolipoamide + NAD+ -> H+ + lipoamide + NADH  (cytosol)
   Genes: (VMA_RS19575 or WP_001080395.1) or VMA_RS18405

23. aldehyde dehydrogenase D glyceraldehyde NAD
   D-Glyceraldehyde + H2O + NAD+ -> D-glycerate + 2 H+ + NADH  (cytosol)
   Genes: WP_000638553.1 or VMA_RS13495 or WP_001102882.1 or VMA_RS07100 or VMA_RS13660 or WP_000192826.1

24. 6-phospho-beta-glucosidase, EC 3.2.1.86
   6-Phospho-beta-D-glucosyl-(1,4)-D-glucose + H2O -> D-Glucose 6-phosphate + D-glucose  (cytosol)
   Genes: (VMA_RS12930 or WP_001051919.1 or WP_000167739.1 or VMA_RS14195) or (VMA_RS14195 or WP_000167739.1 or VMA_RS12930 or WP_001051919.1)

25. aldose 1-epimerase (glucose), reversible, EC 5.1.3.3
   beta D-glucose <-> D-glucose  (cytosol)
   Genes: VMA_RS14350

26. Hexokinase (D-Glucose:ATP), EC 2.7.1.1, 2.7.1.2
   ATP + D-glucose -> ADP + D-Glucose 6-phosphate + H+  (cytosol)

27. Enolase, EC 4.2.1.11
   D-Glycerate 2-phosphate <-> H2O + Phosphoenolpyruvate  (cytosol)
   Genes: 675820.3.3617_3.peg

28. Pyruvate Kinase, EC 2.7.1.40
   ADP + H+ + Phosphoenolpyruvate -> ATP + Pyruvate  (cytosol)
   Genes: 675820.3.1801_36.peg or 675820.3.3190_36.peg or 675820.3.678_36.peg

29. L-Lactate Dehydrogenase, EC 1.1.1.27
   L-lactate + NAD+ <-> H+ + NADH + Pyruvate  (cytosol)
   Genes: VMA_RS06835 or VMA_RS06835

30. phosphoenolpyruvate synthase, EC 2.7.9.2
   ATP + H2O + Pyruvate -> AMP + 2 H+ + Phosphoenolpyruvate + phosphate  (cytosol)
   Genes: VMA_RS06850 or WP_001171496.1

31. fructose-1-phosphate kinase, EC 2.7.1.56
   ATP + D-Fructose 1-phosphate -> ADP + D-Fructose 1,6-bisphosphate + H+  (cytosol)
   Genes: (unknown gene and (WP_000182755.1 or VMA_RS04595)) or (WP_001292224.1 or VMA_RS14355)

32. glucose-1-phosphate adenylyltransferase, EC 2.7.7.27
   ATP + D-Glucose 1-phosphate + H+ -> ADP alpha-D-glucoside(2-) + Diphosphate  (cytosol)
   Genes: unknown gene and (VMA_RS15045 or VMA_RS09310 or glgC or WP_000929353.1)

33. 3-Phospho-D-erythronate hydro-lyase
   3-Phospho-D-erythronate <-> H2O + Phosphoenol-4-deoxy-3-tetrulosonate  (cytosol)
   Genes: VMA_RS16170 or WP_001215223.1

34. Phosphofructokinase, EC 2.7.1.11
   ATP + D-Tagatose 6-phosphate -> ADP + H+ + D-Tagatose 1,6-biphosphate  (cytosol)
   Genes: ((WP_000182755.1 or VMA_RS04595) and unknown gene) or VMA_RS19795 or WP_000581241.1 or (VMA_RS14355 or WP_001292224.1)

Subsystem: Glycolysis/gluconeogenesis